# Biosynthesis of amino acids - Curtobacterium flaccumfaciens pv. flaccumfaciens P990
KEGG pathway cqf01230
Organism: Curtobacterium flaccumfaciens pv. flaccumfaciens P990 (Prokaryotes > Bacteria > Actinomycetota > Curtobacterium)
Derived from the reference map by orthology, which does not show that the pathway is active here.
Class: Pathway map

## Valine/isoleucine biosynthesis, pyruvate => valine / 2-oxobutanoate => isoleucine (module M00019, complete in this genome)
Step 1: Pyruvate => (S)-2-Acetolactate. (S)-2-Acetolactate + CO2 <=> 2 Pyruvate (R00226, EC 2.2.1.6). Catalysed by acetolactate synthase I/II/III large subunit: GBG65_00065; acetolactate synthase I/III small subunit: ilvN (GBG65_00060).
Step 2: (S)-2-Acetolactate <=> 3-Hydroxy-3-methyl-2-oxobutanoic acid (R05071, EC 1.1.1.86). Catalysed by ketol-acid reductoisomerase: ilvC (GBG65_00055).
Step 3: 3-Hydroxy-3-methyl-2-oxobutanoic acid => (R)-2,3-Dihydroxy-3-methylbutanoate. (R)-2,3-Dihydroxy-3-methylbutanoate + NADP+ <=> 3-Hydroxy-3-methyl-2-oxobutanoic acid + NADPH + H+ (R04440, EC 1.1.1.86). Catalysed by ketol-acid reductoisomerase: ilvC.
  Alternative to steps 2-3: (S)-2-Acetolactate => (R)-2,3-Dihydroxy-3-methylbutanoate. (R)-2,3-Dihydroxy-3-methylbutanoate + NADP+ <=> (S)-2-Acetolactate + NADPH + H+ (R04439, EC 1.1.1.86). Catalysed by ketol-acid reductoisomerase: ilvC.
Step 4: (R)-2,3-Dihydroxy-3-methylbutanoate => 3-Methyl-2-oxobutanoic acid. (R)-2,3-Dihydroxy-3-methylbutanoate <=> 3-Methyl-2-oxobutanoic acid + H2O (R04441, EC 4.2.1.9). Catalysed by dihydroxy-acid dehydratase: ilvD (GBG65_00070).
Step 5: 3-Methyl-2-oxobutanoic acid <=> L-Valine. L-Valine + 2-Oxoglutarate <=> 3-Methyl-2-oxobutanoic acid + L-Glutamate (R01214, EC 2.6.1.42). Catalysed by branched-chain amino acid aminotransferase: GBG65_00025.
Step 6: New starting compound: 2-Oxobutanoate => (S)-2-Aceto-2-hydroxybutanoate. Pyruvate + 2-Oxobutanoate <=> (S)-2-Aceto-2-hydroxybutanoate + CO2 (R08648, EC 2.2.1.6). Catalysed by acetolactate synthase I/II/III large subunit: GBG65_00065; acetolactate synthase I/III small subunit: ilvN.
Step 7: (S)-2-Aceto-2-hydroxybutanoate <=> (R)-3-Hydroxy-3-methyl-2-oxopentanoate (R05069, EC 1.1.1.86). Catalysed by ketol-acid reductoisomerase: ilvC.
Step 8: (R)-3-Hydroxy-3-methyl-2-oxopentanoate => (R)-2,3-Dihydroxy-3-methylpentanoate. (R)-2,3-Dihydroxy-3-methylpentanoate + NADP+ <=> (R)-3-Hydroxy-3-methyl-2-oxopentanoate + NADPH + H+ (R05068, EC 1.1.1.86). Catalysed by ketol-acid reductoisomerase: ilvC.
Step 9: (R)-2,3-Dihydroxy-3-methylpentanoate => (S)-3-Methyl-2-oxopentanoic acid. (R)-2,3-Dihydroxy-3-methylpentanoate <=> (S)-3-Methyl-2-oxopentanoic acid + H2O (R05070, EC 4.2.1.9). Catalysed by dihydroxy-acid dehydratase: ilvD.
Step 10: (S)-3-Methyl-2-oxopentanoic acid <=> L-Isoleucine. L-Isoleucine + 2-Oxoglutarate <=> (S)-3-Methyl-2-oxopentanoic acid + L-Glutamate (R02199, EC 2.6.1.42). Catalysed by branched-chain amino acid aminotransferase: GBG65_00025.

## Lysine biosynthesis, succinyl-DAP pathway, aspartate => lysine (module M00016, complete in this genome)
Step 1: L-Aspartate => 4-Phospho-L-aspartate. ATP + L-Aspartate <=> ADP + 4-Phospho-L-aspartate (R00480, EC 2.7.2.4). Catalysed by aspartate kinase: GBG65_00950.
Step 2: 4-Phospho-L-aspartate => L-Aspartate 4-semialdehyde. L-Aspartate 4-semialdehyde + Orthophosphate + NADP+ <=> 4-Phospho-L-aspartate + NADPH + H+ (R02291, EC 1.2.1.11). Catalysed by aspartate-semialdehyde dehydrogenase: GBG65_00945.
Step 3: L-Aspartate 4-semialdehyde => (2S,4S)-4-Hydroxy-2,3,4,5-tetrahydrodipicolinate. L-Aspartate 4-semialdehyde + Pyruvate <=> (2S,4S)-4-Hydroxy-2,3,4,5-tetrahydrodipicolinate + H2O (R10147, EC 4.3.3.7). Catalysed by 4-hydroxy-tetrahydrodipicolinate synthase: dapA (GBG65_12820).
Step 4: (2S,4S)-4-Hydroxy-2,3,4,5-tetrahydrodipicolinate => 2,3,4,5-Tetrahydrodipicolinate. 2,3,4,5-Tetrahydrodipicolinate + NAD+ + H2O <=> (2S,4S)-4-Hydroxy-2,3,4,5-tetrahydrodipicolinate + NADH + H+ (R04198, EC 1.17.1.8). Catalysed by 4-hydroxy-tetrahydrodipicolinate reductase: GBG65_12795. Alternatively: 2,3,4,5-Tetrahydrodipicolinate + NADP+ + H2O <=> (2S,4S)-4-Hydroxy-2,3,4,5-tetrahydrodipicolinate + NADPH + H+ (R04199, EC 1.17.1.8). Catalysed by 4-hydroxy-tetrahydrodipicolinate reductase: GBG65_12795.
Step 5: 2,3,4,5-Tetrahydrodipicolinate => N-Succinyl-2-L-amino-6-oxoheptanedioate. Succinyl-CoA + 2,3,4,5-Tetrahydrodipicolinate + H2O <=> CoA + N-Succinyl-2-L-amino-6-oxoheptanedioate (R04365, EC 2.3.1.117). Catalysed by 2,3,4,5-tetrahydropyridine-2,6-dicarboxylate N-succinyltransferase: dapD (GBG65_11545).
Step 6: N-Succinyl-2-L-amino-6-oxoheptanedioate => N-Succinyl-LL-2,6-diaminoheptanedioate. N-Succinyl-LL-2,6-diaminoheptanedioate + 2-Oxoglutarate <=> N-Succinyl-2-L-amino-6-oxoheptanedioate + L-Glutamate (R04475, EC 2.6.1.17). Catalysed by acetylornithine/N-succinyldiaminopimelate aminotransferase: GBG65_04130; N-succinyldiaminopimelate aminotransferase: GBG65_11710.
Step 7: N-Succinyl-LL-2,6-diaminoheptanedioate => LL-2,6-Diaminoheptanedioate. N-Succinyl-LL-2,6-diaminoheptanedioate + H2O <=> Succinate + LL-2,6-Diaminoheptanedioate (R02734, EC 3.5.1.18). Catalysed by succinyl-diaminopimelate desuccinylase: GBG65_11550.
Step 8: LL-2,6-Diaminoheptanedioate <=> meso-2,6-Diaminoheptanedioate (R02735, EC 5.1.1.7). Catalysed by diaminopimelate epimerase: GBG65_12875.
Step 9: meso-2,6-Diaminoheptanedioate => L-Lysine. meso-2,6-Diaminoheptanedioate <=> L-Lysine + CO2 (R00451, EC 4.1.1.20). Catalysed by diaminopimelate decarboxylase: lysA (GBG65_14480).

## Methionine biosynthesis, aspartate => homoserine => methionine (module M00017, complete in this genome)
Step 1: L-Aspartate => 4-Phospho-L-aspartate. Reaction R00480 (GBG65_00950), as in step 1 of module M00016.
Step 2: 4-Phospho-L-aspartate => L-Aspartate 4-semialdehyde. Reaction R02291 (GBG65_00945), as in step 2 of module M00016.
Step 3: L-Aspartate 4-semialdehyde => L-Homoserine. L-Homoserine + NAD+ <=> L-Aspartate 4-semialdehyde + NADH + H+ (R01773, EC 1.1.1.3). Catalysed by homoserine dehydrogenase: GBG65_14485. Alternatively: L-Homoserine + NADP+ <=> L-Aspartate 4-semialdehyde + NADPH + H+ (R01775, EC 1.1.1.3). Catalysed by homoserine dehydrogenase: GBG65_14485.
Step 4: L-Homoserine => O-Succinyl-L-homoserine. Succinyl-CoA + L-Homoserine <=> CoA + O-Succinyl-L-homoserine (R01777, EC 2.3.1.46). Catalysed by homoserine O-acetyltransferase/O-succinyltransferase: GBG65_14260.
Step 5: O-Succinyl-L-homoserine => L-Cystathionine. O-Succinyl-L-homoserine + L-Cysteine <=> L-Cystathionine + Succinate (R03260, EC 2.5.1.48). Catalysed by cystathionine gamma-synthase: GBG65_01050.
Step 6: From the product of step 3: L-Homoserine => O-Phospho-L-homoserine. ATP + L-Homoserine <=> ADP + O-Phospho-L-homoserine (R01771, EC 2.7.1.39). Catalysed by homoserine kinase: GBG65_14495.
Step 7: O-Phospho-L-homoserine => L-Cystathionine. Reaction R13363. No gene is listed for this step.
Step 8: L-Cystathionine => L-Homocysteine. L-Cystathionine + H2O <=> L-Homocysteine + Ammonia + Pyruvate (R01286, EC 4.4.1.13). Catalysed by cysteine-S-conjugate beta-lyase: GBG65_04845, GBG65_11370.
Step 9: L-Homocysteine => L-Methionine. 5-Methyltetrahydropteroyltri-L-glutamate + L-Homocysteine <=> Tetrahydropteroyltri-L-glutamate + L-Methionine (R04405, EC 2.1.1.14). Catalysed by 5-methyltetrahydropteroyltriglutamate--homocysteine methyltransferase: GBG65_03865, GBG65_16720.

## Histidine biosynthesis, PRPP => histidine (module M00026, complete in this genome)
Step 1: 5-Phospho-alpha-D-ribose 1-diphosphate => 1-(5-Phospho-D-ribosyl)-ATP. 1-(5-Phospho-D-ribosyl)-ATP + Diphosphate <=> ATP + 5-Phospho-alpha-D-ribose 1-diphosphate (R01071, EC 2.4.2.17). Catalysed by ATP phosphoribosyltransferase: GBG65_14910.
Step 2: 1-(5-Phospho-D-ribosyl)-ATP => Phosphoribosyl-AMP. 1-(5-Phospho-D-ribosyl)-ATP + H2O <=> Phosphoribosyl-AMP + Diphosphate (R04035, EC 3.6.1.31). Catalysed by phosphoribosyl-ATP pyrophosphohydrolase: GBG65_14905.
Step 3: Phosphoribosyl-AMP => 5-(5-Phospho-D-ribosylaminoformimino)-1-(5-phosphoribosyl)-imidazole-4-carboxamide. Phosphoribosyl-AMP + H2O <=> 5-(5-Phospho-D-ribosylaminoformimino)-1-(5-phosphoribosyl)-imidazole-4-carboxamide (R04037, EC 3.5.4.19). Catalysed by phosphoribosyl-AMP cyclohydrolase: hisI (GBG65_14920).
Step 4: 5-(5-Phospho-D-ribosylaminoformimino)-1-(5-phosphoribosyl)-imidazole-4-carboxamide <=> N-(5'-Phospho-D-1'-ribulosylformimino)-5-amino-1-(5''-phospho-D-ribosyl)-4-imidazolecarboxamide (R04640, EC 5.3.1.16). Catalysed by phosphoribosyl isomerase A: priA (GBG65_12915).
Step 5: N-(5'-Phospho-D-1'-ribulosylformimino)-5-amino-1-(5''-phospho-D-ribosyl)-4-imidazolecarboxamide => D-erythro-1-(Imidazol-4-yl)glycerol 3-phosphate. N-(5'-Phospho-D-1'-ribulosylformimino)-5-amino-1-(5''-phospho-D-ribosyl)-4-imidazolecarboxamide + L-Glutamine <=> D-erythro-1-(Imidazol-4-yl)glycerol 3-phosphate + 1-(5'-Phosphoribosyl)-5-amino-4-imidazolecarboxamide + L-Glutamate (R04558, EC 4.3.2.10). Catalysed by imidazole glycerol-phosphate synthase subunit HisF: hisF (GBG65_14915); imidazole glycerol-phosphate synthase subunit HisH: hisH (GBG65_12910).
Step 6: D-erythro-1-(Imidazol-4-yl)glycerol 3-phosphate => 3-(Imidazol-4-yl)-2-oxopropyl phosphate. D-erythro-1-(Imidazol-4-yl)glycerol 3-phosphate <=> 3-(Imidazol-4-yl)-2-oxopropyl phosphate + H2O (R03457, EC 4.2.1.19). Catalysed by imidazoleglycerol-phosphate dehydratase: hisB (GBG65_12905).
Step 7: 3-(Imidazol-4-yl)-2-oxopropyl phosphate => L-Histidinol phosphate. L-Histidinol phosphate + 2-Oxoglutarate <=> 3-(Imidazol-4-yl)-2-oxopropyl phosphate + L-Glutamate (R03243, EC 2.6.1.9). Catalysed by histidinol-phosphate aminotransferase: GBG65_08900, GBG65_12900.
Step 8: L-Histidinol phosphate => L-Histidinol. L-Histidinol phosphate + H2O <=> L-Histidinol + Orthophosphate (R03013, EC 3.1.3.15). Catalysed by histidinol-phosphatase: GBG65_14155.
Step 9: L-Histidinol => L-Histidinal. L-Histidinol + NAD+ <=> L-Histidinal + NADH + H+ (R03012, EC 1.1.1.23). Catalysed by histidinol dehydrogenase: hisD (GBG65_17525).
Step 10: L-Histidinal => L-Histidine. L-Histidinal + H2O + NAD+ <=> L-Histidine + NADH + H+ (R01163, EC 1.1.1.23). Catalysed by histidinol dehydrogenase: hisD.

## Shikimate pathway, phosphoenolpyruvate + erythrose-4P => chorismate (module M00022, complete in this genome)
Step 1: Phosphoenolpyruvate + D-Erythrose 4-phosphate => 2-Dehydro-3-deoxy-D-arabino-heptonate 7-phosphate. Phosphoenolpyruvate + D-Erythrose 4-phosphate + H2O <=> 2-Dehydro-3-deoxy-D-arabino-heptonate 7-phosphate + Orthophosphate (R01826, EC 2.5.1.54). Catalysed by 3-deoxy-7-phosphoheptulonate synthase: GBG65_17675.
Step 2: 2-Dehydro-3-deoxy-D-arabino-heptonate 7-phosphate => 3-Dehydroquinate. 2-Dehydro-3-deoxy-D-arabino-heptonate 7-phosphate <=> 3-Dehydroquinate + Orthophosphate (R03083, EC 4.2.3.4). Catalysed by 3-dehydroquinate synthase: GBG65_14805.
Step 3: 3-Dehydroquinate => 3-Dehydroshikimate. 3-Dehydroquinate <=> 3-Dehydroshikimate + H2O (R03084, EC 4.2.1.10). Catalysed by 3-dehydroquinate dehydratase II: aroQ (GBG65_01595).
Step 4: 3-Dehydroshikimate => Shikimate. Shikimate + NADP+ <=> 3-Dehydroshikimate + NADPH + H+ (R02413, EC 1.1.1.25). Catalysed by shikimate dehydrogenase: GBG65_06145.
Step 5: Shikimate => Shikimate 3-phosphate. ATP + Shikimate <=> ADP + Shikimate 3-phosphate (R02412, EC 2.7.1.71). Catalysed by shikimate kinase: GBG65_14800.
Step 6: Shikimate 3-phosphate => 5-O-(1-Carboxyvinyl)-3-phosphoshikimate. Phosphoenolpyruvate + Shikimate 3-phosphate <=> Orthophosphate + 5-O-(1-Carboxyvinyl)-3-phosphoshikimate (R03460, EC 2.5.1.19). Catalysed by 3-phosphoshikimate 1-carboxyvinyltransferase: aroA (GBG65_14170).
Step 7: 5-O-(1-Carboxyvinyl)-3-phosphoshikimate => Chorismate. 5-O-(1-Carboxyvinyl)-3-phosphoshikimate <=> Chorismate + Orthophosphate (R01714, EC 4.2.3.5). Catalysed by chorismate synthase: aroC (GBG65_14795).

## Glycolysis, core module involving three-carbon compounds (module M00002, complete in this genome)
Step 1: Glycerone phosphate <=> D-Glyceraldehyde 3-phosphate. D-Glyceraldehyde 3-phosphate <=> Glycerone phosphate (R01015, EC 5.3.1.1). Catalysed by triosephosphate isomerase (TIM): GBG65_13550, GBG65_15120.
Step 2: D-Glyceraldehyde 3-phosphate <=> 3-Phospho-D-glyceroyl phosphate. D-Glyceraldehyde 3-phosphate + Orthophosphate + NAD+ <=> 3-Phospho-D-glyceroyl phosphate + NADH + H+ (R01061, EC 1.2.1.12). Catalysed by glyceraldehyde 3-phosphate dehydrogenase (phosphorylating): gap (GBG65_15110).
Step 3: 3-Phospho-D-glyceroyl phosphate <=> 3-Phospho-D-glycerate. ATP + 3-Phospho-D-glycerate <=> ADP + 3-Phospho-D-glyceroyl phosphate (R01512, EC 2.7.2.3). Catalysed by phosphoglycerate kinase: pgk (GBG65_15115).
Step 4: 3-Phospho-D-glycerate <=> 2-Phospho-D-glycerate. 2-Phospho-D-glycerate <=> 3-Phospho-D-glycerate (R01518, EC 5.4.2.11). Catalysed by 2,3-bisphosphoglycerate-dependent phosphoglycerate mutase: GBG65_04620.
Step 5: 2-Phospho-D-glycerate <=> Phosphoenolpyruvate. 2-Phospho-D-glycerate <=> Phosphoenolpyruvate + H2O (R00658, EC 4.2.1.11). Catalysed by enolase 1/2/3: eno (GBG65_11030).
Step 6: Phosphoenolpyruvate => Pyruvate. ATP + Pyruvate <=> ADP + Phosphoenolpyruvate (R00200, EC 2.7.1.40). Catalysed by pyruvate kinase: pyk (GBG65_14970).

## Ornithine biosynthesis, glutamate => ornithine (module M00028, complete in this genome)
Step 1: L-Glutamate => N-Acetyl-L-glutamate. Acetyl-CoA + L-Glutamate <=> CoA + N-Acetyl-L-glutamate (R00259, EC 2.3.1.1). Catalysed by amino-acid N-acetyltransferase: GBG65_07725; glutamate N-acetyltransferase / amino-acid N-acetyltransferase: argJ (GBG65_04140).
Step 2: N-Acetyl-L-glutamate => N-Acetyl-L-glutamate 5-phosphate. ATP + N-Acetyl-L-glutamate <=> ADP + N-Acetyl-L-glutamate 5-phosphate (R02649, EC 2.7.2.8). Catalysed by acetylglutamate kinase: argB (GBG65_04135).
Step 3: N-Acetyl-L-glutamate 5-phosphate => N-Acetyl-L-glutamate 5-semialdehyde. N-Acetyl-L-glutamate 5-semialdehyde + Orthophosphate + NADP+ <=> N-Acetyl-L-glutamate 5-phosphate + NADPH + H+ (R03443, EC 1.2.1.38). Catalysed by N-acetyl-gamma-glutamyl-phosphate reductase: GBG65_04145.
Step 4: N-Acetyl-L-glutamate 5-semialdehyde => N-Acetylornithine. N-Acetylornithine + 2-Oxoglutarate <=> N-Acetyl-L-glutamate 5-semialdehyde + L-Glutamate (R02283, EC 2.6.1.11). Catalysed by acetylornithine/N-succinyldiaminopimelate aminotransferase: GBG65_04130.
Step 5: N-Acetylornithine => L-Ornithine. N-Acetylornithine + L-Glutamate <=> L-Ornithine + N-Acetyl-L-glutamate (R02282, EC 2.3.1.35). Catalysed by glutamate N-acetyltransferase / amino-acid N-acetyltransferase: argJ.

## Pentose phosphate pathway, non-oxidative phase, fructose-6P => ribose-5P (module M00007, complete in this genome)
Step 1: D-Fructose 6-phosphate + D-Glyceraldehyde 3-phosphate <=> D-Erythrose 4-phosphate + D-Xylulose 5-phosphate (R01067, EC 2.2.1.1). Catalysed by transketolase: GBG65_15160.
Step 2: D-Erythrose 4-phosphate + D-Fructose 6-phosphate <=> Sedoheptulose 7-phosphate + D-Glyceraldehyde 3-phosphate. Sedoheptulose 7-phosphate + D-Glyceraldehyde 3-phosphate <=> D-Erythrose 4-phosphate + D-Fructose 6-phosphate (R08575, EC 2.2.1.2). Catalysed by transaldolase: GBG65_11290, tal (GBG65_15155).
Step 3: Sedoheptulose 7-phosphate + D-Glyceraldehyde 3-phosphate <=> D-Ribose 5-phosphate + D-Xylulose 5-phosphate (R01641, EC 2.2.1.1). Catalysed by transketolase: GBG65_15160.
Step 4: D-Xylulose 5-phosphate <=> D-Ribulose 5-phosphate. D-Ribulose 5-phosphate <=> D-Xylulose 5-phosphate (R01529, EC 5.1.3.1). Catalysed by ribulose-phosphate 3-epimerase: rpe (GBG65_14900).
Step 5: D-Ribulose 5-phosphate <=> D-Ribose 5-phosphate. D-Ribose 5-phosphate <=> D-Ribulose 5-phosphate (R01056, EC 5.3.1.6). Catalysed by ribose 5-phosphate isomerase B: GBG65_02060, GBG65_12250, GBG65_13545.

## Formaldehyde assimilation, ribulose monophosphate pathway (module M00345, complete in this genome)
Step 1: D-Ribulose 5-phosphate + Formaldehyde <=> D-arabino-Hex-3-ulose 6-phosphate (R05338, EC 4.1.2.43). Catalysed by 3-hexulose-6-phosphate synthase: GBG65_05940.
Step 2: D-arabino-Hex-3-ulose 6-phosphate <=> D-Fructose 6-phosphate (R05339, EC 5.3.1.27). Catalysed by 6-phospho-3-hexuloisomerase: hxlB (GBG65_05945).
Step 3: D-Fructose 6-phosphate <=> D-Fructose 1,6-bisphosphate. ATP + D-Fructose 6-phosphate <=> ADP + D-Fructose 1,6-bisphosphate (R00756, EC 2.7.1.11). Catalysed by ATP-dependent phosphofructokinase / diphosphate-dependent phosphofructokinase: GBG65_07445.
Step 4: D-Fructose 1,6-bisphosphate <=> D-Glyceraldehyde 3-phosphate. D-Fructose 1,6-bisphosphate <=> Glycerone phosphate + D-Glyceraldehyde 3-phosphate (R01068, EC 4.1.2.13). Catalysed by fructose-bisphosphate aldolase, class II: GBG65_06125, fbaA (GBG65_11180).

## Serine biosynthesis, glycerate-3P => serine (module M00020, complete in this genome)
Step 1: 3-Phospho-D-glycerate <=> 3-Phosphonooxypyruvate. 3-Phospho-D-glycerate + NAD+ <=> 3-Phosphonooxypyruvate + NADH + H+ (R01513, EC 1.1.1.95). Catalysed by D-3-phosphoglycerate dehydrogenase / 2-oxoglutarate reductase: GBG65_00035.
Step 2: 3-Phosphonooxypyruvate <=> O-Phospho-L-serine. O-Phospho-L-serine + 2-Oxoglutarate <=> 3-Phosphonooxypyruvate + L-Glutamate (R04173, EC 2.6.1.52). Catalysed by phosphoserine aminotransferase: GBG65_04445.
Step 3: O-Phospho-L-serine => L-Serine. O-Phospho-L-serine + H2O <=> L-Serine + Orthophosphate (R00582, EC 3.1.3.3). Catalysed by phosphoserine phosphatase: GBG65_13440, serB (GBG65_15230).

## Citrate cycle, first carbon oxidation, oxaloacetate => 2-oxoglutarate (module M00010, complete in this genome)
Step 1: Oxaloacetate + Acetyl-CoA => Citrate. Citrate + CoA <=> Acetyl-CoA + H2O + Oxaloacetate (R00351, EC 2.3.3.1). Catalysed by citrate synthase: GBG65_11535.
Step 2: Citrate => Isocitrate. Citrate <=> cis-Aconitate + H2O (R01325, EC 4.2.1.3). Catalysed by aconitate hydratase A / 2-methylisocitrate dehydratase: acnA (GBG65_16415). Then: Isocitrate <=> cis-Aconitate + H2O (R01900, EC 4.2.1.3). Catalysed by aconitate hydratase A / 2-methylisocitrate dehydratase: acnA. Alternatively: Citrate <=> Isocitrate (R01324, EC 4.2.1.3). Catalysed by aconitate hydratase A / 2-methylisocitrate dehydratase: acnA.
Step 3: Isocitrate => 2-Oxoglutarate. Isocitrate + NADP+ <=> Oxalosuccinate + NADPH + H+ (R01899, EC 1.1.1.42). Catalysed by isocitrate dehydrogenase: GBG65_06255. Then: Oxalosuccinate <=> 2-Oxoglutarate + CO2 (R00268, EC 1.1.1.42). Catalysed by isocitrate dehydrogenase: GBG65_06255. Alternatively: Isocitrate + NADP+ <=> 2-Oxoglutarate + CO2 + NADPH + H+ (R00267, EC 1.1.1.42). Catalysed by isocitrate dehydrogenase: GBG65_06255.

## Proline biosynthesis, glutamate => proline (module M00015, complete in this genome)
Step 1: L-Glutamate => L-Glutamyl 5-phosphate. ATP + L-Glutamate <=> ADP + L-Glutamyl 5-phosphate (R00239, EC 2.7.2.11). Catalysed by glutamate 5-kinase: proB (GBG65_12540).
Step 2: L-Glutamyl 5-phosphate => L-Glutamate 5-semialdehyde. L-Glutamate 5-semialdehyde + Orthophosphate + NADP+ <=> L-Glutamyl 5-phosphate + NADPH + H+ (R03313, EC 1.2.1.41). Catalysed by glutamate-5-semialdehyde dehydrogenase: GBG65_12545.
Step 3: L-Glutamate 5-semialdehyde => (S)-1-Pyrroline-5-carboxylate. L-Glutamate 5-semialdehyde <=> (S)-1-Pyrroline-5-carboxylate + H2O (R03314). Non-enzymatic.
Step 4: (S)-1-Pyrroline-5-carboxylate => L-Proline. L-Proline + NADP+ <=> (S)-1-Pyrroline-5-carboxylate + NADPH + H+ (R01251, EC 1.5.1.2). Catalysed by pyrroline-5-carboxylate reductase: proC (GBG65_01400).

## Arginine biosynthesis, ornithine => arginine (module M00844, complete in this genome)
Step 1: Carbamoyl phosphate + L-Ornithine => L-Citrulline. Carbamoyl phosphate + L-Ornithine <=> Orthophosphate + L-Citrulline (R01398, EC 2.1.3.3). Catalysed by ornithine carbamoyltransferase: argF (GBG65_04125).
Step 2: L-Citrulline + L-Aspartate => N-(L-Arginino)succinate. ATP + L-Citrulline + L-Aspartate <=> AMP + Diphosphate + N-(L-Arginino)succinate (R01954, EC 6.3.4.5). Catalysed by argininosuccinate synthase: GBG65_04120, argG (GBG65_04400).
Step 3: N-(L-Arginino)succinate => L-Arginine + Fumarate. N-(L-Arginino)succinate <=> Fumarate + L-Arginine (R01086, EC 4.3.2.1). Catalysed by argininosuccinate lyase: argH (GBG65_04115).

## Cysteine biosynthesis, serine => cysteine (module M00021, complete in this genome)
Step 1: L-Serine => O-Acetyl-L-serine. L-Serine + Acetyl-CoA <=> O-Acetyl-L-serine + CoA (R00586, EC 2.3.1.30). Catalysed by serine O-acetyltransferase: GBG65_01825, GBG65_09905.
Step 2: O-Acetyl-L-serine + Hydrogen sulfide => L-Cysteine. O-Acetyl-L-serine + Hydrogen sulfide <=> L-Cysteine + Acetate (R00897, EC 2.5.1.47). Catalysed by cysteine synthase: cysK (GBG65_01830).

## Tryptophan biosynthesis, chorismate => tryptophan (module M00023, partly present)
Step 1: Chorismate => Anthranilate. Chorismate + Ammonia <=> Anthranilate + Pyruvate + H2O (R00985, EC 4.1.3.27). Catalysed by anthranilate synthase component I: GBG65_14925. Alternatively: Chorismate + L-Glutamine <=> Anthranilate + Pyruvate + L-Glutamate (R00986, EC 4.1.3.27). Catalysed by anthranilate synthase component I: GBG65_14925.
Step 2: Anthranilate => N-(5-Phospho-D-ribosyl)anthranilate. N-(5-Phospho-D-ribosyl)anthranilate + Diphosphate <=> Anthranilate + 5-Phospho-alpha-D-ribose 1-diphosphate (R01073, EC 2.4.2.18). Catalysed by anthranilate phosphoribosyltransferase: trpD (GBG65_15535).
Step 3: N-(5-Phospho-D-ribosyl)anthranilate <=> 1-(2-Carboxyphenylamino)-1-deoxy-D-ribulose 5-phosphate (R03509, EC 5.3.1.24). Catalysed by phosphoribosylanthranilate isomerase: GBG65_09580; phosphoribosyl isomerase A: priA.
Step 4: 1-(2-Carboxyphenylamino)-1-deoxy-D-ribulose 5-phosphate => Indoleglycerol phosphate. 1-(2-Carboxyphenylamino)-1-deoxy-D-ribulose 5-phosphate <=> Indoleglycerol phosphate + CO2 + H2O (R03508, EC 4.1.1.48). Catalysed by indole-3-glycerol phosphate synthase: trpC (GBG65_14940).
Step 5: Indoleglycerol phosphate => L-Tryptophan. L-Serine + Indoleglycerol phosphate <=> L-Tryptophan + D-Glyceraldehyde 3-phosphate + H2O (R02722, EC 4.2.1.20). Catalysed by tryptophan synthase alpha chain: GBG65_14950; tryptophan synthase beta chain: trpB (GBG65_14945).

## Phenylalanine biosynthesis, chorismate => phenylpyruvate => phenylalanine (module M00024, partly present)
Step 1: Chorismate <=> Prephenate (R01715, EC 5.4.99.5). Catalysed by chorismate mutase: GBG65_10040; chorismate mutase: aroQ (GBG65_02690).
Step 2: Prephenate => Phenylpyruvate. Prephenate <=> Phenylpyruvate + H2O + CO2 (R01373, EC 4.2.1.51). Catalysed by prephenate dehydratase: pheA (GBG65_02950).
Step 3: Phenylpyruvate => L-Phenylalanine. L-Phenylalanine + 2-Oxoglutarate <=> Phenylpyruvate + L-Glutamate (R00694, EC 2.6.1.1, 2.6.1.9). Catalysed by aspartate aminotransferase: GBG65_01190; histidinol-phosphate aminotransferase: GBG65_08900, GBG65_12900.

## Tyrosine biosynthesis, chorismate => HPP => tyrosine (module M00025, partly present)
Step 1: Chorismate => Prephenate. Reaction R01715 (GBG65_10040, aroQ), as in step 1 of module M00024.
Step 2: Prephenate => 3-(4-Hydroxyphenyl)pyruvate. Prephenate + NAD+ <=> 3-(4-Hydroxyphenyl)pyruvate + CO2 + NADH + H+ (R01728, EC 1.3.1.12). Catalysed by prephenate dehydrogenase: GBG65_12955.
Step 3: 3-(4-Hydroxyphenyl)pyruvate => L-Tyrosine. L-Tyrosine + 2-Oxoglutarate <=> 3-(4-Hydroxyphenyl)pyruvate + L-Glutamate (R00734, EC 2.6.1.1, 2.6.1.9). Catalysed by aspartate aminotransferase: GBG65_01190; histidinol-phosphate aminotransferase: GBG65_08900, GBG65_12900.

## Isoleucine biosynthesis, pyruvate => 2-oxobutanoate (module M00535, partly present)
Step 1: Pyruvate => (R)-2-Methylmalate. Reaction R07399. No gene is listed for this step.
Step 2: (R)-2-Methylmalate => 2-Methylmaleate. (R)-2-Methylmalate <=> 2-Methylmaleate + H2O (R03896, EC 4.2.1.35). Catalysed by 3-isopropylmalate/(R)-2-methylmalate dehydratase large subunit: leuC (GBG65_13780); 3-isopropylmalate/(R)-2-methylmalate dehydratase small subunit: leuD (GBG65_13785).
Step 3: 2-Methylmaleate => D-erythro-3-Methylmalate. 2-Methylmaleate + H2O <=> D-erythro-3-Methylmalate (R03898, EC 4.2.1.35). Catalysed by 3-isopropylmalate/(R)-2-methylmalate dehydratase large subunit: leuC; 3-isopropylmalate/(R)-2-methylmalate dehydratase small subunit: leuD.
Step 4: D-erythro-3-Methylmalate => 2-Oxobutanoate. 2-Oxobutanoate + CO2 + NADH + H+ <=> D-erythro-3-Methylmalate + NAD+ (R00994, EC 1.1.1.85). Catalysed by 3-isopropylmalate dehydrogenase: GBG65_00030.

## Further reactions
  L-Threonine => 2-Oxobutanoate. L-Threonine <=> 2-Oxobutanoate + Ammonia (R00996, EC 4.3.1.19). Catalysed by threonine dehydratase: GBG65_11095.
  L-Methionine => S-Adenosyl-L-methionine. Orthophosphate + Diphosphate + S-Adenosyl-L-methionine <=> ATP + L-Methionine + H2O (R00177, EC 2.5.1.6). Catalysed by S-adenosylmethionine synthetase: GBG65_14870, GBG65_18540.
  S-Adenosyl-L-homocysteine => S-Ribosyl-L-homocysteine. S-Adenosyl-L-homocysteine + H2O <=> S-Ribosyl-L-homocysteine + Adenine (R00194, EC 3.2.2.9). Catalysed by adenosylhomocysteine nucleosidase: mtnN (GBG65_10620).
  L-Arginine => L-Ornithine + Urea. L-Arginine + H2O <=> L-Ornithine + Urea (R00551, EC 3.5.3.1). Catalysed by arginase: GBG65_14390.
  O-Phospho-L-homoserine => L-Threonine. O-Phospho-L-homoserine + H2O <=> L-Threonine + Orthophosphate (R01466, EC 4.2.3.1). Catalysed by threonine synthase: GBG65_14490.
  L-Arogenate => L-Phenylalanine. L-Arogenate <=> L-Phenylalanine + H2O + CO2 (R00691, EC 4.2.1.51). Catalysed by prephenate dehydratase: pheA.
  L-Serine + L-Homocysteine => L-Cystathionine. L-Serine + L-Homocysteine <=> L-Cystathionine + H2O (R01290, EC 4.2.1.22). Catalysed by cystathionine beta-synthase: GBG65_01055.
  D-Ribose 5-phosphate => 5-Phospho-alpha-D-ribose 1-diphosphate. ATP + D-Ribose 5-phosphate <=> AMP + 5-Phospho-alpha-D-ribose 1-diphosphate (R01049, EC 2.7.6.1). Catalysed by ribose-phosphate pyrophosphokinase: GBG65_10910.
  Pyruvate => Oxaloacetate. ATP + Pyruvate + HCO3- <=> ADP + Orthophosphate + Oxaloacetate (R00344, EC 6.4.1.1). Catalysed by pyruvate carboxylase: GBG65_17700.
  3-Methyl-2-oxobutanoic acid => alpha-Isopropylmalate. alpha-Isopropylmalate + CoA <=> Acetyl-CoA + 3-Methyl-2-oxobutanoic acid + H2O (R01213, EC 2.3.3.13). Catalysed by 2-isopropylmalate synthase: leuA (GBG65_17310).
  alpha-Isopropylmalate => (2R,3S)-3-Isopropylmalate. (2R,3S)-3-Isopropylmalate <=> alpha-Isopropylmalate (R10170, EC 4.2.1.33). Catalysed by 3-isopropylmalate/(R)-2-methylmalate dehydratase large subunit: leuC; 3-isopropylmalate/(R)-2-methylmalate dehydratase small subunit: leuD.
  (2R,3S)-3-Isopropylmalate => 4-Methyl-2-oxopentanoate. (2R,3S)-3-Isopropylmalate + NAD+ <=> 4-Methyl-2-oxopentanoate + CO2 + NADH + H+ (R10052, EC 1.1.1.85). Catalysed by 3-isopropylmalate dehydrogenase: GBG65_00030.
  L-Aspartate <=> Oxaloacetate. L-Aspartate + 2-Oxoglutarate <=> Oxaloacetate + L-Glutamate (R00355, EC 2.6.1.1). Catalysed by aspartate aminotransferase: GBG65_01190.
  L-Aspartate => L-Asparagine. ATP + L-Aspartate + L-Glutamine + H2O <=> AMP + Diphosphate + L-Asparagine + L-Glutamate (R00578, EC 6.3.5.4). Catalysed by asparagine synthase (glutamine-hydrolysing): GBG65_07005.
  L-Glutamate => L-Glutamine. ATP + L-Glutamate + Ammonia <=> ADP + Orthophosphate + L-Glutamine (R00253, EC 6.3.1.2). Catalysed by glutamine synthetase: glnA (GBG65_16530), glnA (GBG65_16560).
  L-Glutamine => L-Glutamate. 2 L-Glutamate + NADP+ <=> L-Glutamine + 2-Oxoglutarate + NADPH + H+ (R00114, EC 1.4.1.13). Catalysed by glutamate synthase (NADPH) large chain: GBG65_03280, gltB (GBG65_14960); glutamate synthase (NADPH) small chain: GBG65_14965.
  L-Threonine <=> Glycine. L-Threonine <=> Glycine + Acetaldehyde (R00751, EC 4.1.2.48). Catalysed by threonine aldolase: GBG65_03755.
  Glycine <=> L-Serine. 5,10-Methylenetetrahydrofolate + Glycine + H2O <=> Tetrahydrofolate + L-Serine (R00945, EC 2.1.2.1). Catalysed by glycine hydroxymethyltransferase: GBG65_04790.
  L-Serine => Pyruvate. L-Serine <=> Pyruvate + Ammonia (R00220, EC 4.3.1.17, 4.3.1.19). Catalysed by L-serine dehydratase: GBG65_06130; threonine dehydratase: GBG65_11095.
  (S)-1-Pyrroline-5-carboxylate => L-Proline. L-Proline + NAD+ <=> (S)-1-Pyrroline-5-carboxylate + NADH + H+ (R01248, EC 1.5.1.2). Catalysed by pyrroline-5-carboxylate reductase: proC.
  O-Phospho-L-serine => L-Cysteine. O-Phospho-L-serine + Hydrogen sulfide <=> L-Cysteine + Orthophosphate (R07274, EC 2.5.1.47). Catalysed by cysteine synthase: cysK.
  L-Histidinol => L-Histidine. L-Histidinol + 2 NAD+ + H2O <=> L-Histidine + 2 NADH + 2 H+ (R01158, EC 1.1.1.23). Catalysed by histidinol dehydrogenase: hisD.
  L-Leucine <=> 4-Methyl-2-oxopentanoate. L-Leucine + 2-Oxoglutarate <=> 4-Methyl-2-oxopentanoate + L-Glutamate (R01090, EC 2.6.1.42). Catalysed by branched-chain amino acid aminotransferase: GBG65_00025.

## Modules complete in this genome
  Valine/isoleucine biosynthesis, pyruvate => valine / 2-oxobutanoate => isoleucine (M00019)
  Serine biosynthesis, glycerate-3P => serine (M00020)
  Cysteine biosynthesis, serine => cysteine (M00021)
  Shikimate pathway, phosphoenolpyruvate + erythrose-4P => chorismate (M00022)
  Histidine biosynthesis, PRPP => histidine (M00026)
  Ornithine biosynthesis, glutamate => ornithine (M00028)
  Formaldehyde assimilation, ribulose monophosphate pathway (M00345)
  Citrate cycle, first carbon oxidation, oxaloacetate => 2-oxoglutarate (M00010)
  Glycolysis, core module involving three-carbon compounds (M00002)
  PRPP biosynthesis, ribose-5P => PRPP (M00005)
  Pentose phosphate pathway, non-oxidative phase, fructose-6P => ribose-5P (M00007)
  Proline biosynthesis, glutamate => proline (M00015)
  Lysine biosynthesis, succinyl-DAP pathway, aspartate => lysine (M00016)
  Methionine biosynthesis, aspartate => homoserine => methionine (M00017)
  Threonine biosynthesis, aspartate => homoserine => threonine (M00018)
  Isoleucine biosynthesis, threonine => 2-oxobutanoate => isoleucine (M00570)
  Leucine biosynthesis, 2-oxoisovalerate => 2-oxoisocaproate (M00432)
  Arginine biosynthesis, ornithine => arginine (M00844)
